AGORA2 Helicobacter pylori XZ274: Nucleotide sugar metabolism
Organism: Helicobacter pylori XZ274
4 reactions and 2 genes.
Reactions are grouped by the subsystem they have in other AGORA2 strains.

reaction | equation | compartment | EC | gene rule | PMID
GTP:alpha-D-glucose-1-phosphate guanylyltransferase | D-Glucose 1-phosphate + GTP + H+ => GDP-glucose + Diphosphate | cytoplasm | - | MWE_RS01305 | -
Glucose-1-Phosphate Thymidylyltransferase | dTTP + D-Glucose 1-phosphate + H+ => dTDP-glucose(2-) + Diphosphate | cytoplasm | 2.7.7.24 | - | -
DTDPglucose 4, 6-Dehydratase | dTDP-glucose(2-) => dTDP-4-dehydro-6-deoxy-alpha-D-glucose(2-) + H2O | cytoplasm | 4.2.1.46 | - | -
UDP-4-amino-4-deoxy-L-arabinose--oxoglutarate aminotransferase | L-glutamate + UDP-4-ketopentose <=> 2-Oxoglutarate + UDP-4-amino-4-deoxy-L-arabinose | cytoplasm | - | WP_000657245.1 | -

Genes: MWE_RS01305, WP_000657245.1